Chondroitin / heparan sulfate biosynthesis in Homo sapiens
Subsystem of ecModel (SysBioChalmers/EnzymeConstrained_humanModels), a genome-scale metabolic model of Homo sapiens. It holds 149 reactions and 46 genes.

reaction | equation | compartment | EC | gene rule | PMID
arm_HMR_7200: (arm) | L-serine + UDP-xylose => pmet_HMR_7200 | endoplasmic reticulum | - | XYLT2 or XYLT1 or ENSG00000285395 | -
HMR_7200No1: (No1) | pmet_HMR_7200 [endoplasmic reticulum] + 0.0076523 prot_Q9H1B5 [extracellular] => H+ [endoplasmic reticulum] + UDP [endoplasmic reticulum] + Xyl-L-Ser [endoplasmic reticulum] | several | - | XYLT2 | -
HMR_7200No2: (No2) | pmet_HMR_7200 [endoplasmic reticulum] + 0.0076523 prot_Q86Y38 [extracellular] => H+ [endoplasmic reticulum] + UDP [endoplasmic reticulum] + Xyl-L-Ser [endoplasmic reticulum] | several | - | XYLT1 | -
HMR_7202No1: (No1) | UDP-galactose [Golgi apparatus] + Xyl-L-Ser [Golgi apparatus] + 5.4616e-08 prot_Q9UBV7 [extracellular] => Gal-Xyl-L-Ser [Golgi apparatus] + H+ [Golgi apparatus] + UDP [Golgi apparatus] | several | - | B4GALT7 | -
HMR_7203No1: (No1) | Gal-Xyl-L-Ser [Golgi apparatus] + UDP-galactose [Golgi apparatus] + 5.4616e-08 prot_Q96L58 [extracellular] => Gal2-Xyl-L-Ser [Golgi apparatus] + H+ [Golgi apparatus] + UDP [Golgi apparatus] | several | - | B3GALT6 | -
arm_HMR_7205: (arm) | Gal2-Xyl-L-Ser + UDP-glucuronate => pmet_HMR_7205 | Golgi apparatus | - | B3GAT1 or B3GAT2 or B3GAT3 | -
HMR_7205No1: (No1) | pmet_HMR_7205 [Golgi apparatus] + 0.00013072 prot_Q9P2W7 [extracellular] => 3-beta-D-glucuronosyl-3-beta-D-galactosyl-4-beta-D-galactosyl-O-beta-D-xylosylprotein [Golgi apparatus] + H+ [Golgi apparatus] + UDP [Golgi apparatus] | several | - | B3GAT1 | -
arm_HMR_7206: (arm) | 3-beta-D-glucuronosyl-3-beta-D-galactosyl-4-beta-D-galactosyl-O-beta-D-xylosylprotein + UDP-N-acetyl-D-galactosamine => pmet_HMR_7206 | Golgi apparatus | - | CSGALNACT1 or CSGALNACT2 | -
HMR_7206No1: (No1) | pmet_HMR_7206 [Golgi apparatus] + 8.0051e-05 prot_Q8TDX6 [extracellular] => chondroitin sulfate precursor (GalNAc-GlcA-(Gal)2-Xyl-L-Ser (protein)) [Golgi apparatus] + H+ [Golgi apparatus] + UDP [Golgi apparatus] | several | - | CSGALNACT1 | -
arm_HMR_7491: (arm) | chondroitin sulfate precursor (GalNAc-GlcA-(Gal)2-Xyl-L-Ser (protein)) + 2 PAPS => pmet_HMR_7491 | Golgi apparatus | - | CHST12 or CHST14 or CHST11 or CHST13 | -
HMR_7491No1: (No1) | pmet_HMR_7491 [Golgi apparatus] + 55.5556 prot_Q9NRB3 [extracellular] => chondroitin sulfate A (GalNAc4S-GlcA), B (IdoA2S-GalNAc4S), and E (GalNAc4,6diS-GlcA), precursor 1 [Golgi apparatus] + 2 PAP [Golgi apparatus] | several | - | CHST12 | -
HMR_7492No1: (No1) | chondroitin sulfate A (GalNAc4S-GlcA), B (IdoA2S-GalNAc4S), and E (GalNAc4,6diS-GlcA), precursor 1 [Golgi apparatus] + 2 PAPS [Golgi apparatus] + 1.0769 prot_Q9NS84 [extracellular] => chondroitin sulfate E (GalNAc4,6diS-GlcA), precursor 2 [Golgi apparatus] + 2 PAP [Golgi apparatus] | several | - | CHST7 | -
arm_HMR_7493: (arm) | chondroitin sulfate E (GalNAc4,6diS-GlcA), precursor 2 + UDP-glucuronate => pmet_HMR_7493 | Golgi apparatus | - | CHPF2 or CHPF or CHSY1 or CHSY3 | -
HMR_7493No1: (No1) | pmet_HMR_7493 [Golgi apparatus] + 5.0875e-08 prot_Q9P2E5 [extracellular] => chondroitin sulfate E (GalNAc4,6diS-GlcA), precursor 3 [Golgi apparatus] + H+ [Golgi apparatus] + UDP [Golgi apparatus] | several | - | CHPF2 | -
arm_HMR_7494: (arm) | chondroitin sulfate E (GalNAc4,6diS-GlcA), precursor 3 + UDP-N-acetylglucosamine => pmet_HMR_7494 | Golgi apparatus | - | CHPF or CHSY1 or CSGALNACT1 or CSGALNACT2 or CHSY3 | -
HMR_7494No1: (No1) | 0.002451 prot_Q8IZ52 [extracellular] + pmet_HMR_7494 [Golgi apparatus] => chondroitin sulfate E (GalNAc4,6diS-GlcA), precursor 4 [Golgi apparatus] + H+ [Golgi apparatus] + UDP [Golgi apparatus] | several | - | CHPF | -
arm_HMR_7551: (arm) | chondroitin sulfate E (GalNAc4,6diS-GlcA), precursor 4 + PAPS => pmet_HMR_7551 | Golgi apparatus | - | CHST12 or CHST14 or CHST11 or CHST13 | -
HMR_7551No1: (No1) | 55.5556 prot_Q9NRB3 [extracellular] + pmet_HMR_7551 [Golgi apparatus] => chondroitin sulfate E (GalNAc4,6diS-GlcA), precursor 5a [Golgi apparatus] + PAP [Golgi apparatus] | several | - | CHST12 | -
HMR_7553No1: (No1) | chondroitin sulfate E (GalNAc4,6diS-GlcA), precursor 5a [Golgi apparatus] + PAPS [Golgi apparatus] + 1.0769 prot_Q9NS84 [extracellular] => chondroitin sulfate E (GalNAc4,6diS-GlcA) proteoglycan [Golgi apparatus] + PAP [Golgi apparatus] | several | - | CHST7 | -
HMR_7551No2: (No2) | 0.00053419 prot_Q8NCH0 [extracellular] + pmet_HMR_7551 [Golgi apparatus] => chondroitin sulfate E (GalNAc4,6diS-GlcA), precursor 5a [Golgi apparatus] + PAP [Golgi apparatus] | several | - | CHST14 | -
HMR_7551No3: (No3) | 55.5556 prot_Q9NPF2 [extracellular] + pmet_HMR_7551 [Golgi apparatus] => chondroitin sulfate E (GalNAc4,6diS-GlcA), precursor 5a [Golgi apparatus] + PAP [Golgi apparatus] | several | - | CHST11 | -
HMR_7551No4: (No4) | 55.5556 prot_Q8NET6 [extracellular] + pmet_HMR_7551 [Golgi apparatus] => chondroitin sulfate E (GalNAc4,6diS-GlcA), precursor 5a [Golgi apparatus] + PAP [Golgi apparatus] | several | - | CHST13 | -
arm_HMR_7552: (arm) | chondroitin sulfate E (GalNAc4,6diS-GlcA), precursor 4 + PAPS => pmet_HMR_7552 | Golgi apparatus | - | CHST3 or CHST7 or CHST15 | -
HMR_7552No1: (No1) | 1.0769 prot_Q7LGC8 [extracellular] + pmet_HMR_7552 [Golgi apparatus] => chondroitin sulfate E (GalNAc4,6diS-GlcA), precursor 5b [Golgi apparatus] + PAP [Golgi apparatus] | several | - | CHST3 | -
HMR_7552No2: (No2) | 1.0769 prot_Q9NS84 [extracellular] + pmet_HMR_7552 [Golgi apparatus] => chondroitin sulfate E (GalNAc4,6diS-GlcA), precursor 5b [Golgi apparatus] + PAP [Golgi apparatus] | several | - | CHST7 | -
HMR_7552No3: (No3) | 0.00053419 prot_Q7LFX5 [extracellular] + pmet_HMR_7552 [Golgi apparatus] => chondroitin sulfate E (GalNAc4,6diS-GlcA), precursor 5b [Golgi apparatus] + PAP [Golgi apparatus] | several | - | CHST15 | -
HMR_7494No2: (No2) | 0.002451 prot_Q86X52 [extracellular] + pmet_HMR_7494 [Golgi apparatus] => chondroitin sulfate E (GalNAc4,6diS-GlcA), precursor 4 [Golgi apparatus] + H+ [Golgi apparatus] + UDP [Golgi apparatus] | several | - | CHSY1 | -
HMR_7494No3: (No3) | 0.00029869 prot_Q8TDX6 [extracellular] + pmet_HMR_7494 [Golgi apparatus] => chondroitin sulfate E (GalNAc4,6diS-GlcA), precursor 4 [Golgi apparatus] + H+ [Golgi apparatus] + UDP [Golgi apparatus] | several | - | CSGALNACT1 | -
HMR_7494No4: (No4) | 0.00029869 prot_Q8N6G5 [extracellular] + pmet_HMR_7494 [Golgi apparatus] => chondroitin sulfate E (GalNAc4,6diS-GlcA), precursor 4 [Golgi apparatus] + H+ [Golgi apparatus] + UDP [Golgi apparatus] | several | - | CSGALNACT2 | -
HMR_7494No5: (No5) | 0.002451 prot_Q70JA7 [extracellular] + pmet_HMR_7494 [Golgi apparatus] => chondroitin sulfate E (GalNAc4,6diS-GlcA), precursor 4 [Golgi apparatus] + H+ [Golgi apparatus] + UDP [Golgi apparatus] | several | - | CHSY3 | -
HMR_7493No2: (No2) | pmet_HMR_7493 [Golgi apparatus] + 0.002451 prot_Q8IZ52 [extracellular] => chondroitin sulfate E (GalNAc4,6diS-GlcA), precursor 3 [Golgi apparatus] + H+ [Golgi apparatus] + UDP [Golgi apparatus] | several | - | CHPF | -
HMR_7493No3: (No3) | pmet_HMR_7493 [Golgi apparatus] + 0.002451 prot_Q86X52 [extracellular] => chondroitin sulfate E (GalNAc4,6diS-GlcA), precursor 3 [Golgi apparatus] + H+ [Golgi apparatus] + UDP [Golgi apparatus] | several | - | CHSY1 | -
HMR_7493No4: (No4) | pmet_HMR_7493 [Golgi apparatus] + 0.002451 prot_Q70JA7 [extracellular] => chondroitin sulfate E (GalNAc4,6diS-GlcA), precursor 3 [Golgi apparatus] + H+ [Golgi apparatus] + UDP [Golgi apparatus] | several | - | CHSY3 | -
arm_HMR_7495: (arm) | chondroitin sulfate A (GalNAc4S-GlcA), B (IdoA2S-GalNAc4S), and E (GalNAc4,6diS-GlcA), precursor 1 + UDP-glucuronate => pmet_HMR_7495 | Golgi apparatus | - | CHPF2 or CHPF or CHSY1 or CHSY3 | -
HMR_7495No1: (No1) | 5.0875e-08 prot_Q9P2E5 [extracellular] + pmet_HMR_7495 [Golgi apparatus] => chondroitin sulfate A (GalNAc4S-GlcA) and B (IdoA2S-GalNAc4S), precursor 2 [Golgi apparatus] + H+ [Golgi apparatus] + UDP [Golgi apparatus] | several | - | CHPF2 | -
arm_HMR_7496: (arm) | chondroitin sulfate A (GalNAc4S-GlcA) and B (IdoA2S-GalNAc4S), precursor 2 + UDP-N-acetylglucosamine => pmet_HMR_7496 | Golgi apparatus | - | CHPF or CHSY1 or CSGALNACT1 or CSGALNACT2 or CHSY3 | -
HMR_7496No1: (No1) | 0.002451 prot_Q8IZ52 [extracellular] + pmet_HMR_7496 [Golgi apparatus] => chondroitin sulfate A (GalNAc4S-GlcA) and B (IdoA2S-GalNAc4S), precursor 3 [Golgi apparatus] + H+ [Golgi apparatus] + UDP [Golgi apparatus] | several | - | CHPF | -
HMR_7497 | chondroitin sulfate A (GalNAc4S-GlcA) and B (IdoA2S-GalNAc4S), precursor 3 => chondroitin sulfate B (IdoA2S-GalNAc4S), precursor 4 | Golgi apparatus | - | - | -
arm_HMR_7509: (arm) | chondroitin sulfate B (IdoA2S-GalNAc4S), precursor 4 + PAPS => pmet_HMR_7509 | Golgi apparatus | - | CHST12 or CHST14 or CHST11 or CHST13 | -
HMR_7509No1: (No1) | 55.5556 prot_Q9NRB3 [extracellular] + pmet_HMR_7509 [Golgi apparatus] => chondroitin sulfate B (IdoA2S-GalNAc4s), precursor 5 [Golgi apparatus] + PAP [Golgi apparatus] | several | - | CHST12 | -
arm_HMR_7510: (arm) | chondroitin sulfate B (IdoA2S-GalNAc4s), precursor 5 + PAPS => pmet_HMR_7510 | Golgi apparatus | - | DSE or UST | -
HMR_7510No1: (No1) | pmet_HMR_7510 [Golgi apparatus] + 2.3148e-08 prot_Q9UL01 [extracellular] => chondroitin sulfate B - dermatan sulfate (IdoA2S-GalNAc4S) proteoglycan [Golgi apparatus] + PAP [Golgi apparatus] | several | - | DSE | -
HMR_7510No2: (No2) | 0.00053419 prot_Q9Y2C2 [extracellular] + pmet_HMR_7510 [Golgi apparatus] => chondroitin sulfate B - dermatan sulfate (IdoA2S-GalNAc4S) proteoglycan [Golgi apparatus] + PAP [Golgi apparatus] | several | - | UST | -
HMR_7509No2: (No2) | 0.00053419 prot_Q8NCH0 [extracellular] + pmet_HMR_7509 [Golgi apparatus] => chondroitin sulfate B (IdoA2S-GalNAc4s), precursor 5 [Golgi apparatus] + PAP [Golgi apparatus] | several | - | CHST14 | -
HMR_7509No3: (No3) | 55.5556 prot_Q9NPF2 [extracellular] + pmet_HMR_7509 [Golgi apparatus] => chondroitin sulfate B (IdoA2S-GalNAc4s), precursor 5 [Golgi apparatus] + PAP [Golgi apparatus] | several | - | CHST11 | -
HMR_7509No4: (No4) | 55.5556 prot_Q8NET6 [extracellular] + pmet_HMR_7509 [Golgi apparatus] => chondroitin sulfate B (IdoA2S-GalNAc4s), precursor 5 [Golgi apparatus] + PAP [Golgi apparatus] | several | - | CHST13 | -
arm_HMR_7498: (arm) | chondroitin sulfate A (GalNAc4S-GlcA) and B (IdoA2S-GalNAc4S), precursor 3 + PAPS => pmet_HMR_7498 | Golgi apparatus | - | CHST12 or CHST14 or CHST11 or CHST13 | -
HMR_7498No1: (No1) | 55.5556 prot_Q9NRB3 [extracellular] + pmet_HMR_7498 [Golgi apparatus] => chondroitin sulfate A (GalNAc4S-GlcA) proteoglycan [Golgi apparatus] + PAP [Golgi apparatus] | several | - | CHST12 | -
HMR_7498No2: (No2) | 0.00053419 prot_Q8NCH0 [extracellular] + pmet_HMR_7498 [Golgi apparatus] => chondroitin sulfate A (GalNAc4S-GlcA) proteoglycan [Golgi apparatus] + PAP [Golgi apparatus] | several | - | CHST14 | -
HMR_7498No3: (No3) | 55.5556 prot_Q9NPF2 [extracellular] + pmet_HMR_7498 [Golgi apparatus] => chondroitin sulfate A (GalNAc4S-GlcA) proteoglycan [Golgi apparatus] + PAP [Golgi apparatus] | several | - | CHST11 | -
HMR_7498No4: (No4) | 55.5556 prot_Q8NET6 [extracellular] + pmet_HMR_7498 [Golgi apparatus] => chondroitin sulfate A (GalNAc4S-GlcA) proteoglycan [Golgi apparatus] + PAP [Golgi apparatus] | several | - | CHST13 | -
HMR_7496No2: (No2) | 0.002451 prot_Q86X52 [extracellular] + pmet_HMR_7496 [Golgi apparatus] => chondroitin sulfate A (GalNAc4S-GlcA) and B (IdoA2S-GalNAc4S), precursor 3 [Golgi apparatus] + H+ [Golgi apparatus] + UDP [Golgi apparatus] | several | - | CHSY1 | -
HMR_7496No3: (No3) | 0.00029869 prot_Q8TDX6 [extracellular] + pmet_HMR_7496 [Golgi apparatus] => chondroitin sulfate A (GalNAc4S-GlcA) and B (IdoA2S-GalNAc4S), precursor 3 [Golgi apparatus] + H+ [Golgi apparatus] + UDP [Golgi apparatus] | several | - | CSGALNACT1 | -
HMR_7496No4: (No4) | 0.00029869 prot_Q8N6G5 [extracellular] + pmet_HMR_7496 [Golgi apparatus] => chondroitin sulfate A (GalNAc4S-GlcA) and B (IdoA2S-GalNAc4S), precursor 3 [Golgi apparatus] + H+ [Golgi apparatus] + UDP [Golgi apparatus] | several | - | CSGALNACT2 | -
HMR_7496No5: (No5) | 0.002451 prot_Q70JA7 [extracellular] + pmet_HMR_7496 [Golgi apparatus] => chondroitin sulfate A (GalNAc4S-GlcA) and B (IdoA2S-GalNAc4S), precursor 3 [Golgi apparatus] + H+ [Golgi apparatus] + UDP [Golgi apparatus] | several | - | CHSY3 | -
HMR_7495No2: (No2) | 0.002451 prot_Q8IZ52 [extracellular] + pmet_HMR_7495 [Golgi apparatus] => chondroitin sulfate A (GalNAc4S-GlcA) and B (IdoA2S-GalNAc4S), precursor 2 [Golgi apparatus] + H+ [Golgi apparatus] + UDP [Golgi apparatus] | several | - | CHPF | -
HMR_7495No3: (No3) | 0.002451 prot_Q86X52 [extracellular] + pmet_HMR_7495 [Golgi apparatus] => chondroitin sulfate A (GalNAc4S-GlcA) and B (IdoA2S-GalNAc4S), precursor 2 [Golgi apparatus] + H+ [Golgi apparatus] + UDP [Golgi apparatus] | several | - | CHSY1 | -
HMR_7495No4: (No4) | 0.002451 prot_Q70JA7 [extracellular] + pmet_HMR_7495 [Golgi apparatus] => chondroitin sulfate A (GalNAc4S-GlcA) and B (IdoA2S-GalNAc4S), precursor 2 [Golgi apparatus] + H+ [Golgi apparatus] + UDP [Golgi apparatus] | several | - | CHSY3 | -
HMR_7491No2: (No2) | pmet_HMR_7491 [Golgi apparatus] + 0.00053419 prot_Q8NCH0 [extracellular] => chondroitin sulfate A (GalNAc4S-GlcA), B (IdoA2S-GalNAc4S), and E (GalNAc4,6diS-GlcA), precursor 1 [Golgi apparatus] + 2 PAP [Golgi apparatus] | several | - | CHST14 | -
HMR_7491No3: (No3) | pmet_HMR_7491 [Golgi apparatus] + 55.5556 prot_Q9NPF2 [extracellular] => chondroitin sulfate A (GalNAc4S-GlcA), B (IdoA2S-GalNAc4S), and E (GalNAc4,6diS-GlcA), precursor 1 [Golgi apparatus] + 2 PAP [Golgi apparatus] | several | - | CHST11 | -
HMR_7491No4: (No4) | pmet_HMR_7491 [Golgi apparatus] + 55.5556 prot_Q8NET6 [extracellular] => chondroitin sulfate A (GalNAc4S-GlcA), B (IdoA2S-GalNAc4S), and E (GalNAc4,6diS-GlcA), precursor 1 [Golgi apparatus] + 2 PAP [Golgi apparatus] | several | - | CHST13 | -
arm_HMR_7519: (arm) | chondroitin sulfate precursor (GalNAc-GlcA-(Gal)2-Xyl-L-Ser (protein)) + 2 PAPS => pmet_HMR_7519 | Golgi apparatus | - | CHST3 or CHST7 or CHST15 | -
HMR_7519No1: (No1) | pmet_HMR_7519 [Golgi apparatus] + 1.0769 prot_Q7LGC8 [extracellular] => chondroitin sulfate C (GalNAc6S-GlcA) and D (GlcNAc6S-GlcA2S), precursor 1 [Golgi apparatus] + 2 PAP [Golgi apparatus] | several | - | CHST3 | -
arm_HMR_7520: (arm) | chondroitin sulfate C (GalNAc6S-GlcA) and D (GlcNAc6S-GlcA2S), precursor 1 + UDP-glucuronate => pmet_HMR_7520 | Golgi apparatus | - | CHPF2 or CHPF or CHSY1 or CHSY3 | -
HMR_7520No1: (No1) | 5.0875e-08 prot_Q9P2E5 [extracellular] + pmet_HMR_7520 [Golgi apparatus] => chondroitin sulfate C (GalNAc6S-GlcA), precursor 2 [Golgi apparatus] + H+ [Golgi apparatus] + UDP [Golgi apparatus] | several | - | CHPF2 | -
arm_HMR_7521: (arm) | chondroitin sulfate C (GalNAc6S-GlcA), precursor 2 + UDP-N-acetylglucosamine => pmet_HMR_7521 | Golgi apparatus | - | CHPF or CHSY1 or CSGALNACT1 or CSGALNACT2 or CHSY3 | -
HMR_7521No1: (No1) | 0.002451 prot_Q8IZ52 [extracellular] + pmet_HMR_7521 [Golgi apparatus] => chondroitin sulfate C (GalNAc6S-GlcA), precursor 3 [Golgi apparatus] + H+ [Golgi apparatus] + UDP [Golgi apparatus] | several | - | CHPF | -
arm_HMR_7522: (arm) | chondroitin sulfate C (GalNAc6S-GlcA), precursor 3 + PAPS => pmet_HMR_7522 | Golgi apparatus | - | CHST3 or CHST7 or CHST15 | -
HMR_7522No1: (No1) | 1.0769 prot_Q7LGC8 [extracellular] + pmet_HMR_7522 [Golgi apparatus] => chondroitin sulfate C (GalNAc6S-GlcA) proteoglycan [Golgi apparatus] + PAP [Golgi apparatus] | several | - | CHST3 | -
HMR_7522No2: (No2) | 1.0769 prot_Q9NS84 [extracellular] + pmet_HMR_7522 [Golgi apparatus] => chondroitin sulfate C (GalNAc6S-GlcA) proteoglycan [Golgi apparatus] + PAP [Golgi apparatus] | several | - | CHST7 | -
HMR_7522No3: (No3) | 0.00053419 prot_Q7LFX5 [extracellular] + pmet_HMR_7522 [Golgi apparatus] => chondroitin sulfate C (GalNAc6S-GlcA) proteoglycan [Golgi apparatus] + PAP [Golgi apparatus] | several | - | CHST15 | -
HMR_7521No2: (No2) | 0.002451 prot_Q86X52 [extracellular] + pmet_HMR_7521 [Golgi apparatus] => chondroitin sulfate C (GalNAc6S-GlcA), precursor 3 [Golgi apparatus] + H+ [Golgi apparatus] + UDP [Golgi apparatus] | several | - | CHSY1 | -
HMR_7521No3: (No3) | 0.00029869 prot_Q8TDX6 [extracellular] + pmet_HMR_7521 [Golgi apparatus] => chondroitin sulfate C (GalNAc6S-GlcA), precursor 3 [Golgi apparatus] + H+ [Golgi apparatus] + UDP [Golgi apparatus] | several | - | CSGALNACT1 | -
HMR_7521No4: (No4) | 0.00029869 prot_Q8N6G5 [extracellular] + pmet_HMR_7521 [Golgi apparatus] => chondroitin sulfate C (GalNAc6S-GlcA), precursor 3 [Golgi apparatus] + H+ [Golgi apparatus] + UDP [Golgi apparatus] | several | - | CSGALNACT2 | -
HMR_7521No5: (No5) | 0.002451 prot_Q70JA7 [extracellular] + pmet_HMR_7521 [Golgi apparatus] => chondroitin sulfate C (GalNAc6S-GlcA), precursor 3 [Golgi apparatus] + H+ [Golgi apparatus] + UDP [Golgi apparatus] | several | - | CHSY3 | -
HMR_7520No2: (No2) | 0.002451 prot_Q8IZ52 [extracellular] + pmet_HMR_7520 [Golgi apparatus] => chondroitin sulfate C (GalNAc6S-GlcA), precursor 2 [Golgi apparatus] + H+ [Golgi apparatus] + UDP [Golgi apparatus] | several | - | CHPF | -
HMR_7520No3: (No3) | 0.002451 prot_Q86X52 [extracellular] + pmet_HMR_7520 [Golgi apparatus] => chondroitin sulfate C (GalNAc6S-GlcA), precursor 2 [Golgi apparatus] + H+ [Golgi apparatus] + UDP [Golgi apparatus] | several | - | CHSY1 | -
HMR_7520No4: (No4) | 0.002451 prot_Q70JA7 [extracellular] + pmet_HMR_7520 [Golgi apparatus] => chondroitin sulfate C (GalNAc6S-GlcA), precursor 2 [Golgi apparatus] + H+ [Golgi apparatus] + UDP [Golgi apparatus] | several | - | CHSY3 | -
HMR_7534No1: (No1) | chondroitin sulfate C (GalNAc6S-GlcA) and D (GlcNAc6S-GlcA2S), precursor 1 [Golgi apparatus] + PAPS [Golgi apparatus] + 0.00053419 prot_Q9Y2C2 [extracellular] => chondroitin sulfate D (GlcNAc6S-GlcA2S) precursor 2 [Golgi apparatus] + PAP [Golgi apparatus] | several | - | UST | -
arm_HMR_7535: (arm) | chondroitin sulfate D (GlcNAc6S-GlcA2S) precursor 2 + UDP-glucuronate => pmet_HMR_7535 | Golgi apparatus | - | CHPF2 or CHPF or CHSY1 or CHSY3 | -
HMR_7535No1: (No1) | 5.0875e-08 prot_Q9P2E5 [extracellular] + pmet_HMR_7535 [Golgi apparatus] => chondroitin sulfate D (GlcNAc6S-GlcA2S), precursor 3 [Golgi apparatus] + H+ [Golgi apparatus] + UDP [Golgi apparatus] | several | - | CHPF2 | -
arm_HMR_7536: (arm) | chondroitin sulfate D (GlcNAc6S-GlcA2S), precursor 3 + UDP-N-acetylglucosamine => pmet_HMR_7536 | Golgi apparatus | - | CHPF or CHSY1 or CSGALNACT1 or CSGALNACT2 or CHSY3 | -
HMR_7536No1: (No1) | 0.002451 prot_Q8IZ52 [extracellular] + pmet_HMR_7536 [Golgi apparatus] => chondroitin sulfate D (GlcNAc6S-GlcA2S), precursor 4 [Golgi apparatus] + H+ [Golgi apparatus] + UDP [Golgi apparatus] | several | - | CHPF | -
arm_HMR_7537: (arm) | chondroitin sulfate D (GlcNAc6S-GlcA2S), precursor 4 + PAPS => pmet_HMR_7537 | Golgi apparatus | - | CHST3 or CHST7 or CHST15 | -
HMR_7537No1: (No1) | 1.0769 prot_Q7LGC8 [extracellular] + pmet_HMR_7537 [Golgi apparatus] => chondroitin sulfate D (GlcNAc6S-GlcA2S), precursor 5 [Golgi apparatus] + PAP [Golgi apparatus] | several | - | CHST3 | -
HMR_7537No2: (No2) | 1.0769 prot_Q9NS84 [extracellular] + pmet_HMR_7537 [Golgi apparatus] => chondroitin sulfate D (GlcNAc6S-GlcA2S), precursor 5 [Golgi apparatus] + PAP [Golgi apparatus] | several | - | CHST7 | -
HMR_7537No3: (No3) | 0.00053419 prot_Q7LFX5 [extracellular] + pmet_HMR_7537 [Golgi apparatus] => chondroitin sulfate D (GlcNAc6S-GlcA2S), precursor 5 [Golgi apparatus] + PAP [Golgi apparatus] | several | - | CHST15 | -
HMR_7536No2: (No2) | 0.002451 prot_Q86X52 [extracellular] + pmet_HMR_7536 [Golgi apparatus] => chondroitin sulfate D (GlcNAc6S-GlcA2S), precursor 4 [Golgi apparatus] + H+ [Golgi apparatus] + UDP [Golgi apparatus] | several | - | CHSY1 | -
HMR_7536No3: (No3) | 0.00029869 prot_Q8TDX6 [extracellular] + pmet_HMR_7536 [Golgi apparatus] => chondroitin sulfate D (GlcNAc6S-GlcA2S), precursor 4 [Golgi apparatus] + H+ [Golgi apparatus] + UDP [Golgi apparatus] | several | - | CSGALNACT1 | -
HMR_7536No4: (No4) | 0.00029869 prot_Q8N6G5 [extracellular] + pmet_HMR_7536 [Golgi apparatus] => chondroitin sulfate D (GlcNAc6S-GlcA2S), precursor 4 [Golgi apparatus] + H+ [Golgi apparatus] + UDP [Golgi apparatus] | several | - | CSGALNACT2 | -
HMR_7536No5: (No5) | 0.002451 prot_Q70JA7 [extracellular] + pmet_HMR_7536 [Golgi apparatus] => chondroitin sulfate D (GlcNAc6S-GlcA2S), precursor 4 [Golgi apparatus] + H+ [Golgi apparatus] + UDP [Golgi apparatus] | several | - | CHSY3 | -
HMR_7535No2: (No2) | 0.002451 prot_Q8IZ52 [extracellular] + pmet_HMR_7535 [Golgi apparatus] => chondroitin sulfate D (GlcNAc6S-GlcA2S), precursor 3 [Golgi apparatus] + H+ [Golgi apparatus] + UDP [Golgi apparatus] | several | - | CHPF | -
HMR_7535No3: (No3) | 0.002451 prot_Q86X52 [extracellular] + pmet_HMR_7535 [Golgi apparatus] => chondroitin sulfate D (GlcNAc6S-GlcA2S), precursor 3 [Golgi apparatus] + H+ [Golgi apparatus] + UDP [Golgi apparatus] | several | - | CHSY1 | -
HMR_7535No4: (No4) | 0.002451 prot_Q70JA7 [extracellular] + pmet_HMR_7535 [Golgi apparatus] => chondroitin sulfate D (GlcNAc6S-GlcA2S), precursor 3 [Golgi apparatus] + H+ [Golgi apparatus] + UDP [Golgi apparatus] | several | - | CHSY3 | -
HMR_7519No2: (No2) | 1.0769 prot_Q9NS84 [extracellular] + pmet_HMR_7519 [Golgi apparatus] => chondroitin sulfate C (GalNAc6S-GlcA) and D (GlcNAc6S-GlcA2S), precursor 1 [Golgi apparatus] + 2 PAP [Golgi apparatus] | several | - | CHST7 | -
HMR_7519No3: (No3) | pmet_HMR_7519 [Golgi apparatus] + 0.00053419 prot_Q7LFX5 [extracellular] => chondroitin sulfate C (GalNAc6S-GlcA) and D (GlcNAc6S-GlcA2S), precursor 1 [Golgi apparatus] + 2 PAP [Golgi apparatus] | several | - | CHST15 | -
HMR_7206No2: (No2) | pmet_HMR_7206 [Golgi apparatus] + 8.0051e-05 prot_Q8N6G5 [extracellular] => chondroitin sulfate precursor (GalNAc-GlcA-(Gal)2-Xyl-L-Ser (protein)) [Golgi apparatus] + H+ [Golgi apparatus] + UDP [Golgi apparatus] | several | - | CSGALNACT2 | -
arm_HMR_7207: (arm) | 3-beta-D-glucuronosyl-3-beta-D-galactosyl-4-beta-D-galactosyl-O-beta-D-xylosylprotein + UDP-N-acetylglucosamine => pmet_HMR_7207 | Golgi apparatus | - | EXTL3 or EXTL2 | -
HMR_7207No1: (No1) | pmet_HMR_7207 [Golgi apparatus] + 0.00029869 prot_O43909 [extracellular] => H+ [Golgi apparatus] + heparan sulfate, precursor 1 [Golgi apparatus] + UDP [Golgi apparatus] | several | - | EXTL3 | -
HMR_7208No1: (No1) | heparan sulfate, precursor 1 [Golgi apparatus] + UDP-glucuronate [Golgi apparatus] + 5.0875e-08 prot_Q16394 [extracellular] + 5.0875e-08 prot_Q93063 [extracellular] => H+ [Golgi apparatus] + heparan sulfate, precursor 2 [Golgi apparatus] + UDP [Golgi apparatus] | several | - | EXT2 and EXT1 | -
arm_HMR_7209: (arm) | heparan sulfate, precursor 2 + UDP-N-acetylglucosamine => pmet_HMR_7209 | Golgi apparatus | - | (EXT2 and EXT1) or EXTL3 or EXTL1 | -
HMR_7209No1: (No1) | 0.00029869 prot_Q16394 [extracellular] + 0.00029869 prot_Q93063 [extracellular] + pmet_HMR_7209 [Golgi apparatus] => H+ [Golgi apparatus] + heparan sulfate, precursor 3 [Golgi apparatus] + UDP [Golgi apparatus] | several | - | EXT2 and EXT1 | -
HMR_7210No1: (No1) | heparan sulfate, precursor 3 [Golgi apparatus] + UDP-glucuronate [Golgi apparatus] + 5.0875e-08 prot_Q16394 [extracellular] + 5.0875e-08 prot_Q93063 [extracellular] => H+ [Golgi apparatus] + heparan sulfate, precursor 4 [Golgi apparatus] + UDP [Golgi apparatus] | several | - | EXT2 and EXT1 | -
arm_HMR_7211: (arm) | heparan sulfate, precursor 4 + UDP-N-acetylglucosamine => pmet_HMR_7211 | Golgi apparatus | - | (EXT2 and EXT1) or EXTL3 or EXTL1 | -
HMR_7211No1: (No1) | 0.00029869 prot_Q16394 [extracellular] + 0.00029869 prot_Q93063 [extracellular] + pmet_HMR_7211 [Golgi apparatus] => H+ [Golgi apparatus] + heparan sulfate, precursor 5 [Golgi apparatus] + UDP [Golgi apparatus] | several | - | EXT2 and EXT1 | -
HMR_7212No1: (No1) | heparan sulfate, precursor 5 [Golgi apparatus] + UDP-glucuronate [Golgi apparatus] + 5.0875e-08 prot_Q16394 [extracellular] + 5.0875e-08 prot_Q93063 [extracellular] => H+ [Golgi apparatus] + heparan sulfate, precursor 6 [Golgi apparatus] + UDP [Golgi apparatus] | several | - | EXT2 and EXT1 | -
arm_HMR_7213: (arm) | heparan sulfate, precursor 6 + UDP-N-acetylglucosamine => pmet_HMR_7213 | Golgi apparatus | - | (EXT2 and EXT1) or EXTL3 or EXTL1 | -
HMR_7213No1: (No1) | 0.00029869 prot_Q16394 [extracellular] + 0.00029869 prot_Q93063 [extracellular] + pmet_HMR_7213 [Golgi apparatus] => H+ [Golgi apparatus] + heparan sulfate, precursor 7 [Golgi apparatus] + UDP [Golgi apparatus] | several | - | EXT2 and EXT1 | -
HMR_7214No1: (No1) | heparan sulfate, precursor 7 [Golgi apparatus] + UDP-glucuronate [Golgi apparatus] + 5.0875e-08 prot_Q16394 [extracellular] + 5.0875e-08 prot_Q93063 [extracellular] => H+ [Golgi apparatus] + heparan sulfate, precursor 8 [Golgi apparatus] + UDP [Golgi apparatus] | several | - | EXT2 and EXT1 | -
arm_HMR_7215: (arm) | heparan sulfate, precursor 8 + UDP-N-acetylglucosamine => pmet_HMR_7215 | Golgi apparatus | - | (EXT2 and EXT1) or EXTL3 or EXTL1 | -
HMR_7215No1: (No1) | 0.00029869 prot_Q16394 [extracellular] + 0.00029869 prot_Q93063 [extracellular] + pmet_HMR_7215 [Golgi apparatus] => H+ [Golgi apparatus] + heparan sulfate, precursor 9 [Golgi apparatus] + UDP [Golgi apparatus] | several | - | EXT2 and EXT1 | -
arm_HMR_7216: (arm) | 4 H2O + heparan sulfate, precursor 9 + 4 PAPS => pmet_HMR_7216 | Golgi apparatus | - | NDST1 or NDST4 or NDST3 or NDST2 or ENSG00000272916 | -
HMR_7216No1: (No1) | 8.8113e-05 prot_P52848 [extracellular] + pmet_HMR_7216 [Golgi apparatus] => 4 acetate [Golgi apparatus] + heparan sulfate, precursor 10 [Golgi apparatus] + 4 PAP [Golgi apparatus] | several | - | NDST1 | -
HMR_7217No1: (No1) | heparan sulfate, precursor 10 [Golgi apparatus] + 4.4803e-07 prot_O94923 [extracellular] => heparan sulfate, precursor 11 [Golgi apparatus] | several | - | GLCE | -
HMR_7218No1: (No1) | heparan sulfate, precursor 11 [Golgi apparatus] + 2 PAPS [Golgi apparatus] + 0.00053419 prot_Q7LGA3 [extracellular] => heparan sulfate, precursor 12 [Golgi apparatus] + 2 PAP [Golgi apparatus] | several | - | HS2ST1 | -
arm_HMR_7219: (arm) | heparan sulfate, precursor 12 + 3 PAPS => pmet_HMR_7219 | Golgi apparatus | - | HS6ST1 or HS6ST2 or HS6ST3 | -
HMR_7219No1: (No1) | 0.00053419 prot_O60243 [extracellular] + pmet_HMR_7219 [Golgi apparatus] => heparan sulfate, precursor 13 [Golgi apparatus] + 3 PAP [Golgi apparatus] | several | - | HS6ST1 | -
arm_HMR_7220: (arm) | heparan sulfate, precursor 13 + PAPS => pmet_HMR_7220 | Golgi apparatus | - | HS3ST1 or HS3ST4 or HS3ST5 | -
HMR_7220No1: (No1) | pmet_HMR_7220 [Golgi apparatus] + 0.00053419 prot_O14792 [extracellular] => heparan sulfate, precursor 14 [Golgi apparatus] + PAP [Golgi apparatus] | several | - | HS3ST1 | -
arm_HMR_7221: (arm) | heparan sulfate, precursor 14 + PAPS => pmet_HMR_7221 | Golgi apparatus | - | HS3ST2 or HS3ST4 or HS3ST5 | -
HMR_7221No1: (No1) | pmet_HMR_7221 [Golgi apparatus] + 0.00053419 prot_Q9Y278 [extracellular] => heparan sulfate, precursor 15 [Golgi apparatus] + PAP [Golgi apparatus] | several | - | HS3ST2 | -
arm_HMR_7222: (arm) | heparan sulfate, precursor 15 + PAPS => pmet_HMR_7222 | Golgi apparatus | - | HS3ST1 or HS3ST3B1 or HS3ST3A1 or HS3ST6 or HS3ST4 or HS3ST5 or ENSG00000276333 | -
HMR_7222No1: (No1) | 0.00053419 prot_O14792 [extracellular] + pmet_HMR_7222 [Golgi apparatus] => heparan sulfate proteoglycan [Golgi apparatus] + PAP [Golgi apparatus] | several | - | HS3ST1 | -
heparanSulfateSynthesis | heparan sulfate proteoglycan => 3-beta-D-glucuronosyl-3-beta-D-galactosyl-4-beta-D-galactosyl-O-beta-D-xylosylprotein + heparan sulfate | Golgi apparatus | - | - | -
HMR_7222No2: (No2) | pmet_HMR_7222 [Golgi apparatus] + 0.00053419 prot_Q9Y662 [extracellular] => heparan sulfate proteoglycan [Golgi apparatus] + PAP [Golgi apparatus] | several | - | HS3ST3B1 | -
HMR_7222No3: (No3) | pmet_HMR_7222 [Golgi apparatus] + 0.00053419 prot_Q9Y663 [extracellular] => heparan sulfate proteoglycan [Golgi apparatus] + PAP [Golgi apparatus] | several | - | HS3ST3A1 | -
HMR_7222No4: (No4) | pmet_HMR_7222 [Golgi apparatus] + 0.00053419 prot_Q96QI5 [extracellular] => heparan sulfate proteoglycan [Golgi apparatus] + PAP [Golgi apparatus] | several | - | HS3ST6 | -
HMR_7222No5: (No5) | 0.00053419 prot_Q9Y661 [extracellular] + pmet_HMR_7222 [Golgi apparatus] => heparan sulfate proteoglycan [Golgi apparatus] + PAP [Golgi apparatus] | several | - | HS3ST4 | -
HMR_7222No6: (No6) | 0.00053419 prot_Q8IZT8 [extracellular] + pmet_HMR_7222 [Golgi apparatus] => heparan sulfate proteoglycan [Golgi apparatus] + PAP [Golgi apparatus] | several | - | HS3ST5 | -
HMR_7221No2: (No2) | 0.00053419 prot_Q9Y661 [extracellular] + pmet_HMR_7221 [Golgi apparatus] => heparan sulfate, precursor 15 [Golgi apparatus] + PAP [Golgi apparatus] | several | - | HS3ST4 | -
HMR_7221No3: (No3) | 0.00053419 prot_Q8IZT8 [extracellular] + pmet_HMR_7221 [Golgi apparatus] => heparan sulfate, precursor 15 [Golgi apparatus] + PAP [Golgi apparatus] | several | - | HS3ST5 | -
HMR_7220No2: (No2) | pmet_HMR_7220 [Golgi apparatus] + 0.00053419 prot_Q9Y661 [extracellular] => heparan sulfate, precursor 14 [Golgi apparatus] + PAP [Golgi apparatus] | several | - | HS3ST4 | -
HMR_7220No3: (No3) | pmet_HMR_7220 [Golgi apparatus] + 0.00053419 prot_Q8IZT8 [extracellular] => heparan sulfate, precursor 14 [Golgi apparatus] + PAP [Golgi apparatus] | several | - | HS3ST5 | -
HMR_7219No2: (No2) | 0.00053419 prot_Q96MM7 [extracellular] + pmet_HMR_7219 [Golgi apparatus] => heparan sulfate, precursor 13 [Golgi apparatus] + 3 PAP [Golgi apparatus] | several | - | HS6ST2 | -
HMR_7219No3: (No3) | 0.00053419 prot_Q8IZP7 [extracellular] + pmet_HMR_7219 [Golgi apparatus] => heparan sulfate, precursor 13 [Golgi apparatus] + 3 PAP [Golgi apparatus] | several | - | HS6ST3 | -
HMR_7216No2: (No2) | 8.8113e-05 prot_Q9H3R1 [extracellular] + pmet_HMR_7216 [Golgi apparatus] => 4 acetate [Golgi apparatus] + heparan sulfate, precursor 10 [Golgi apparatus] + 4 PAP [Golgi apparatus] | several | - | NDST4 | -
HMR_7216No3: (No3) | 8.8113e-05 prot_O95803 [extracellular] + pmet_HMR_7216 [Golgi apparatus] => 4 acetate [Golgi apparatus] + heparan sulfate, precursor 10 [Golgi apparatus] + 4 PAP [Golgi apparatus] | several | - | NDST3 | -
HMR_7216No4: (No4) | 8.8113e-05 prot_P52849 [extracellular] + pmet_HMR_7216 [Golgi apparatus] => 4 acetate [Golgi apparatus] + heparan sulfate, precursor 10 [Golgi apparatus] + 4 PAP [Golgi apparatus] | several | - | NDST2 | -
HMR_7215No2: (No2) | 0.00029869 prot_O43909 [extracellular] + pmet_HMR_7215 [Golgi apparatus] => H+ [Golgi apparatus] + heparan sulfate, precursor 9 [Golgi apparatus] + UDP [Golgi apparatus] | several | - | EXTL3 | -
HMR_7215No3: (No3) | 0.00029869 prot_Q92935 [extracellular] + pmet_HMR_7215 [Golgi apparatus] => H+ [Golgi apparatus] + heparan sulfate, precursor 9 [Golgi apparatus] + UDP [Golgi apparatus] | several | - | EXTL1 | -
HMR_7213No2: (No2) | 0.00029869 prot_O43909 [extracellular] + pmet_HMR_7213 [Golgi apparatus] => H+ [Golgi apparatus] + heparan sulfate, precursor 7 [Golgi apparatus] + UDP [Golgi apparatus] | several | - | EXTL3 | -
HMR_7213No3: (No3) | 0.00029869 prot_Q92935 [extracellular] + pmet_HMR_7213 [Golgi apparatus] => H+ [Golgi apparatus] + heparan sulfate, precursor 7 [Golgi apparatus] + UDP [Golgi apparatus] | several | - | EXTL1 | -
HMR_7211No2: (No2) | 0.00029869 prot_O43909 [extracellular] + pmet_HMR_7211 [Golgi apparatus] => H+ [Golgi apparatus] + heparan sulfate, precursor 5 [Golgi apparatus] + UDP [Golgi apparatus] | several | - | EXTL3 | -
HMR_7211No3: (No3) | 0.00029869 prot_Q92935 [extracellular] + pmet_HMR_7211 [Golgi apparatus] => H+ [Golgi apparatus] + heparan sulfate, precursor 5 [Golgi apparatus] + UDP [Golgi apparatus] | several | - | EXTL1 | -
HMR_7209No2: (No2) | 0.00029869 prot_O43909 [extracellular] + pmet_HMR_7209 [Golgi apparatus] => H+ [Golgi apparatus] + heparan sulfate, precursor 3 [Golgi apparatus] + UDP [Golgi apparatus] | several | - | EXTL3 | -
HMR_7209No3: (No3) | pmet_HMR_7209 [Golgi apparatus] + 0.00029869 prot_Q92935 [extracellular] => H+ [Golgi apparatus] + heparan sulfate, precursor 3 [Golgi apparatus] + UDP [Golgi apparatus] | several | - | EXTL1 | -
HMR_7207No2: (No2) | pmet_HMR_7207 [Golgi apparatus] + 0.00029869 prot_Q9UBQ6 [extracellular] => H+ [Golgi apparatus] + heparan sulfate, precursor 1 [Golgi apparatus] + UDP [Golgi apparatus] | several | - | EXTL2 | -
HMR_7205No2: (No2) | pmet_HMR_7205 [Golgi apparatus] + 0.00013072 prot_Q9NPZ5 [extracellular] => 3-beta-D-glucuronosyl-3-beta-D-galactosyl-4-beta-D-galactosyl-O-beta-D-xylosylprotein [Golgi apparatus] + H+ [Golgi apparatus] + UDP [Golgi apparatus] | several | - | B3GAT2 | -
HMR_7205No3: (No3) | pmet_HMR_7205 [Golgi apparatus] + 0.00013072 prot_O94766 [extracellular] => 3-beta-D-glucuronosyl-3-beta-D-galactosyl-4-beta-D-galactosyl-O-beta-D-xylosylprotein [Golgi apparatus] + H+ [Golgi apparatus] + UDP [Golgi apparatus] | several | - | B3GAT3 | -